Pyrimidine metabolism in Salmonella enterica subsp. enterica serovar Typhimurium str. U288
Subsystem of Path2Models BMID000000142610, a genome-scale metabolic model of Salmonella enterica subsp. enterica serovar Typhimurium str. U288. It holds 79 reactions and 83 genes.
The model assigns no subsystems; reactions are grouped by the KEGG pathway of their KEGG reaction, so a group may be only a fragment of its pathway. Arrows are two-way because the pipeline did not curate directions.

1. ATP:UMP phosphotransferase, EC 2.7.4.14, 2.7.4.22, 2.7.4.25, 2.7.4.4
   UDP + ADP <=> ATP + UMP(2-)  (intracellular)
   Genes: STU288_01100 or STU288_09705 or MetaCyc_GH9O_279_MONOMER or MetaCyc_GH9O_2533_MONOMER
   KEGG R00158

2. UMP:diphosphate phospho-alpha-D-ribosyltransferase, EC 2.4.2.9
   uracil + 5-phosphoribosyl diphosphate <=> diphosphate(3-) + UMP(2-)  (intracellular)
   Genes: STU288_08855 or MetaCyc_GH9O_446_MONOMER
   KEGG R00966

3. Orotidine-5'-phosphate:diphosphate phospho-alpha-D-ribosyl-transferase, EC 2.4.2.10
   orotate + 5-phosphoribosyl diphosphate <=> diphosphate(3-) + orotidine 5'-phosphate(3-)  (intracellular)
   Genes: STU288_18860 or MetaCyc_GH9O_4621_MONOMER
   KEGG R01870

4. orotidine-5'-phosphate carboxy-lyase (UMP-forming), EC 4.1.1.23
   H(+) + orotidine 5'-phosphate(3-) <=> CO(2) + UMP(2-)  (intracellular)
   Genes: STU288_04910 or MetaCyc_GH9O_1541_MONOMER
   KEGG R00965

5. ATP:uridine 5'-phosphotransferase, EC 2.7.1.48
   H(+) + ADP + UMP(2-) <=> uridine + ATP  (intracellular)
   Genes: STU288_06995 or MetaCyc_GH9O_904_MONOMER
   KEGG R00964

6. UTP:uridine 5'-phosphotransferase, EC 2.7.1.48
   2 H(+) + UDP + UMP(2-) <=> UTP (3-) + uridine  (intracellular)
   Genes: STU288_06995
   KEGG R00967

7. GTP:uridine 5'-phosphotransferase, EC 2.7.1.48
   H(+) + uridine + GTP <=> H(+) + GDP(2-) + UMP(2-)  (intracellular)
   Genes: STU288_06995 or MetaCyc_GH9O_904_MONOMER
   KEGG R00968

8. GTP:cytidine 5'-phosphotransferase, EC 2.7.1.-, 2.7.1.48
   H(+) + cytidine + GTP <=> H(+) + GDP(2-) + CMP  (intracellular)
   Genes: STU288_06995
   KEGG R00517

9. ITP:uridine 5'-phosphotransferase, EC 2.7.1.48
   2 H(+) + UMP(2-) + IDP <=> uridine + ITP(3-)  (intracellular)
   Genes: STU288_06995
   KEGG R00970

10. ITP:cytidine 5'-phosphotransferase, EC 2.7.1.48
   2 H(+) + CMP + IDP <=> cytidine + ITP(3-)  (intracellular)
   Genes: STU288_06995
   KEGG R00962

11. ATP:cytidine 5'-phosphotransferase, EC 2.7.1.-, 2.7.1.48, 2.7.1.76
   H(+) + CMP + ADP <=> ATP + cytidine  (intracellular)
   Genes: STU288_06995
   KEGG R00513

12. UTP:cytidine 5'-phosphotransferase, EC 2.7.1.48
   2 H(+) + UDP + CMP <=> UTP (3-) + cytidine  (intracellular)
   Genes: STU288_06995
   KEGG R00516

13. dATP:cytidine 5'-phosphotransferase, EC 2.7.1.48
   H(+) + CMP + dADP <=> dATP + cytidine  (intracellular)
   Genes: STU288_06995
   KEGG R01548

14. dGTP:cytidine 5'-phosphotransferase, EC 2.7.1.48
   2 H(+) + CMP + dGDP <=> cytidine + dGTP(3-)  (intracellular)
   Genes: STU288_06995
   KEGG R02091

15. dTTP:cytidine 5'-phosphotransferase, EC 2.7.1.48
   2 H(+) + dTDP + CMP <=> cytidine + dTTP(3-)  (intracellular)
   Genes: STU288_06995
   KEGG R02096

16. dCTP:cytidine 5'-phosphotransferase, EC 2.7.1.48
   2 H(+) + CMP + dCDP <=> cytidine + dCTP(3-)  (intracellular)
   Genes: STU288_06995
   KEGG R02371

17. dUTP:cytidine 5'-phosphotransferase, EC 2.7.1.48
   2 H(+) + CMP + dUDP <=> cytidine + dUTP(3-)  (intracellular)
   Genes: STU288_06995
   KEGG R02372

18. Cytidine-5'-monophosphate phosphohydrolase, EC 3.1.3.1, 3.1.3.2, 3.1.3.5
   H2O + CMP <=> cytidine + phosphate  (intracellular)
   Genes: STU288_08040 or STU288_11900 or STU288_14790 or STU288_22855
   KEGG R00511

19. Cytidine aminohydrolase, EC 3.5.4.5
   H(+) + H2O + cytidine <=> NH4(+) + uridine  (intracellular)
   Genes: STU288_07300 or MetaCyc_GH9O_831_MONOMER
   KEGG R01878

20. CTP aminohydrolase, EC 3.5.4.13
   H(+) + H2O + CTP(3-) <=> UTP (3-) + NH4(+)  (intracellular)
   Genes: STU288_06990
   KEGG R00568

21. UTP:ammonia ligase (ADP-forming), EC 6.3.4.2
   2 H(+) + CTP(3-) + ADP + phosphate <=> UTP (3-) + NH4(+) + ATP  (intracellular)
   Genes: STU288_14935
   KEGG R00571

22. dCTP aminohydrolase, EC 3.5.4.13, 3.5.4.14
   H(+) + H2O + dCTP(3-) <=> NH4(+) + dUTP(3-)  (intracellular)
   Genes: STU288_06990 or MetaCyc_GH9O_905_MONOMER
   KEGG R02325

23. dUTP:uridine 5'-phosphotransferase, EC 2.7.1.48
   2 H(+) + dUDP + UMP(2-) <=> uridine + dUTP(3-)  (intracellular)
   Genes: STU288_06995
   KEGG R02332

24. 2'-Deoxyuridine 5'-triphosphate:oxydized-thioredoxin 2'-oxidoreductase, EC 1.17.4.2
   thioredoxin disulfide + H2O + dUTP(3-) <=> UTP (3-) + thioredoxin  (intracellular)
   Genes: STU288_22325
   KEGG R02023

25. 2'-Deoxyuridine 5'-diphosphate:oxidized-thioredoxin 2'-oxidoreductase, EC 1.17.4.1
   thioredoxin + UDP <=> thioredoxin disulfide + H2O + dUDP  (intracellular)
   Genes: STU288_07760 or STU288_07765 or STU288_14210 or STU288_14215
   KEGG R02018

26. ATP:dUDP phosphotransferase, EC 2.7.4.6
   H(+) + ATP + dUDP <=> dUTP(3-) + ADP  (intracellular)
   Genes: STU288_08985
   KEGG R02331

27. dUTP nucleotidohydrolase, EC 3.6.1.19, 3.6.1.23
   H2O + dUTP(3-) <=> H(+) + diphosphate(3-) + dUMP  (intracellular)
   Genes: STU288_18850 or STU288_15705 or MetaCyc_GH9O_4619_MONOMER
   KEGG R02100

28. ATP:dUMP phosphotransferase, EC 2.7.4.14, 2.7.4.22, 2.7.4.25, 2.7.4.4, 2.7.4.9, 2.7.4.-
   dUDP + ADP <=> dUMP + ATP  (intracellular)
   Genes: STU288_02330
   KEGG R02098

29. ATP:deoxyuridine 5'-phosphotransferase, EC 2.7.1.21, 2.7.1.76
   H(+) + dUMP + ADP <=> ATP + 2'-deoxyuridine  (intracellular)
   Genes: STU288_05125
   KEGG R02099

30. Deoxycytidine aminohydrolase, EC 3.5.4.14, 3.5.4.5
   H(+) + H2O + 2'-deoxycytidine <=> NH4(+) + 2'-deoxyuridine  (intracellular)
   Genes: STU288_07300
   KEGG R02485

31. deoxyuridine:orthophosphate 2-deoxy-D-ribosyltransferase, EC 2.4.2.1, 2.4.2.2, 2.4.2.23, 2.4.2.4
   2'-deoxyuridine + phosphate <=> uracil + 2-deoxy-alpha-D-ribose 1-phosphate(2-)  (intracellular)
   Genes: STU288_22910 or STU288_22900
   KEGG R02484

32. thymidine:phosphate deoxy-alpha-D-ribosyltransferase, EC 2.4.2.2, 2.4.2.4
   thymidine + phosphate <=> thymine + 2-deoxy-alpha-D-ribose 1-phosphate(2-)  (intracellular)
   Genes: STU288_22900 or MetaCyc_GH9O_5737_MONOMER
   KEGG R01570

33. 5,6-Dihydrothymine:NAD+ oxidoreductase, EC 1.3.1.1
   H(+) + NADH(2-) + thymine <=> 5,6-dihydrothymine + NAD(+)  (intracellular)
   Genes: MetaCyc_GH9O_827_MONOMER
   KEGG R01414

34. (S)-dihydroorotate:NAD+ oxidoreductase, EC 1.3.1.14, 1.3.3.2, 1.3.99.11
   H(+) + NADH(2-) + orotate <=> (S)-dihydroorotate + NAD(+)  (intracellular)
   Genes: STU288_01635 or MetaCyc_GH9O_2498_MONOMER
   KEGG R01869

35. (S)-dihydroorotate amidohydrolase, EC 3.5.2.3
   H2O + (S)-dihydroorotate <=> H(+) + N-carbamoyl-L-aspartate(2-)  (intracellular)
   Genes: STU288_02145 or STU288_22290 or MetaCyc_GH9O_2364_MONOMER or MetaCyc_GH9O_5584_MONOMER
   KEGG R01993

36. carbamoyl-phosphate:L-aspartate carbamoyltransferase, EC 2.1.3.2
   H(+) + N-carbamoyl-L-aspartate(2-) + phosphate <=> carbamoyl phosphate(2-) + L-aspartate(1-)  (intracellular)
   Genes: STU288_22365 or STU288_22370 or MetaCyc_GH9O_5602_MONOMER or MetaCyc_GH9O_5603_MONOMER
   KEGG R01397

37. hydrogen-carbonate:L-glutamine amido-ligase (ADP-forming, carbamate-phosphorylating), EC 6.3.5.5
   H2O + 2 ATP + L-glutamine zwitterion + bicarbonate <=> 2 H(+) + carbamoyl phosphate(2-) + 2 ADP + L-glutamate + phosphate  (intracellular)
   Genes: STU288_00330 or STU288_00335 or MetaCyc_GH9O_81_MONOMER or MetaCyc_GH9O_82_MONOMER
   KEGG R00575

38. UTP:L-glutamine amido-ligase (ADP-forming), EC 6.3.4.2
   2 H(+) + CTP(3-) + ADP + L-glutamate + phosphate <=> UTP (3-) + H2O + ATP + L-glutamine zwitterion  (intracellular)
   Genes: STU288_14935 or MetaCyc_GH9O_3657_MONOMER
   KEGG R00573

39. UTP:RNA uridylyltransferase, EC 2.7.7.48, 2.7.7.52, 2.7.7.6
   diphosphate(3-) + A 3'-phosphopolynucleotide <=> UTP (3-) + A 3'-phosphopolynucleotide  (intracellular)
   Genes: STU288_17275 or STU288_18905 or STU288_20860 or STU288_20865
   KEGG R00443

40. polyribonucleotide:phosphate uridylyltransferase, EC 2.7.7.8
   UDP + A 3'-phosphopolynucleotide <=> A 3'-phosphopolynucleotide + phosphate  (intracellular)
   Genes: STU288_16615
   KEGG R00438

41. CTP:RNA cytidylyltransferase (DNA-directed), EC 2.7.7.48, 2.7.7.6
   A 3'-phosphopolynucleotide + CTP(3-) <=> diphosphate(3-) + A 3'-phosphopolynucleotide  (intracellular)
   Genes: STU288_17275 or STU288_18905 or STU288_20860 or STU288_20865
   KEGG R00442

42. polyribonucleotide:phosphate cytidylyltransferase, EC 2.7.7.8
   CDP + A 3'-phosphopolynucleotide <=> A 3'-phosphopolynucleotide + phosphate  (intracellular)
   Genes: STU288_16615
   KEGG R00440

43. Deoxycytidine triphosphate:DNA deoxynucleotidyltransferase (DNA-directed), EC 2.7.7.7
   diphosphate(3-) + DNA <=> dCTP(3-) + DNA  (intracellular)
   Genes: STU288_01165 or STU288_02335 or STU288_05775 or STU288_11140 or STU288_11960 or STU288_13425 or STU288_19400 or STU288_1p00585 or STU288_20135 or STU288_22450 or STU288_22845
   KEGG R00377

44. dCTP:uridine 5'-phosphotransferase, EC 2.7.1.48
   2 H(+) + dCDP + UMP(2-) <=> uridine + dCTP(3-)  (intracellular)
   Genes: STU288_06995
   KEGG R02327

45. 2'-Deoxyuridine 5'-triphosphate:oxydized-thioredoxin 2'-oxidoreductase, EC 1.17.4.2
   thioredoxin + CTP(3-) <=> thioredoxin disulfide + H2O + dCTP(3-)  (intracellular)
   Genes: STU288_22325
   KEGG R02022

46. ATP:dCDP phosphotransferase, EC 2.7.4.6
   H(+) + ATP + dCDP <=> dCTP(3-) + ADP  (intracellular)
   Genes: STU288_08985
   KEGG R02326

47. NADPH:oxidized-thioredoxin oxidoreductase, EC 1.6.4.5, 1.8.1.9
   H(+) + thioredoxin disulfide + NADPH <=> thioredoxin + NADP(+)  (intracellular)
   Genes: STU288_09810 or MetaCyc_GH9O_2561_MONOMER
   KEGG R02016

48. 3-hydroxypropionate:NADP+ oxidoreductase, EC 1.1.1.-, 1.1.1.298
   H(+) + 3-oxopropanoate + NADPH <=> NADP(+) + 3-hydroxypropanoate  (intracellular)
   Genes: STU288_03875
   KEGG R09289

49. 2'-Deoxycytidine diphosphate:oxidized-thioredoxin 2'-oxidoreductase, EC 1.17.4.1
   thioredoxin + CDP <=> thioredoxin disulfide + H2O + dCDP  (intracellular)
   Genes: STU288_07760 or STU288_07765 or STU288_14210 or STU288_14215 or MetaCyc_GH9O_705_MONOMER or MetaCyc_GH9O_706_MONOMER or MetaCyc_GH9O_3479_MONOMER or MetaCyc_GH9O_3480_MONOMER
   KEGG R02024

50. ATP:dCMP phosphotransferase, EC 2.7.4.14, 2.7.4.25, 2.7.4.-
   dCDP + ADP <=> dCMP(2-) + ATP  (intracellular)
   Genes: STU288_09705 or MetaCyc_GH9O_2533_MONOMER
   KEGG R01665

51. 2'-Deoxycytidine 5'-monophosphate phosphohydrolase, EC 3.1.3.-, 3.1.3.5
   H2O + dCMP(2-) <=> 2'-deoxycytidine + phosphate  (intracellular)
   Genes: STU288_08040 or STU288_11900 or STU288_14790 or STU288_22855
   KEGG R01664

52. dCDP nucleotidohydrolase, EC 3.6.1.12, 3.6.1.15, 3.6.1.19, 3.6.1.6, 3.6.1.9
   H2O + dCDP <=> H(+) + dCMP(2-) + phosphate  (intracellular)
   Genes: STU288_09705
   KEGG R01667

53. dATP:uridine 5'-phosphotransferase, EC 2.7.1.48
   H(+) + dADP + UMP(2-) <=> dATP + uridine  (intracellular)
   Genes: STU288_06995
   KEGG R01549

54. dGTP:uridine 5'-phosphotransferase, EC 2.7.1.48
   2 H(+) + dGDP + UMP(2-) <=> uridine + dGTP(3-)  (intracellular)
   Genes: STU288_06995
   KEGG R01880

55. dTTP:uridine 5'-phosphotransferase, EC 2.7.1.48
   2 H(+) + dTDP + UMP(2-) <=> uridine + dTTP(3-)  (intracellular)
   Genes: STU288_06995
   KEGG R02097

56. deoxythymidine triphosphate:DNA deoxynucleotidyltransferase (DNA-directed), EC 2.7.7.7
   diphosphate(3-) + DNA <=> dTTP(3-) + DNA  (intracellular)
   Genes: STU288_01165 or STU288_02335 or STU288_05775 or STU288_11140 or STU288_11960 or STU288_13425 or STU288_19400 or STU288_1p00585 or STU288_20135 or STU288_22450 or STU288_22845
   KEGG R00378

57. ATP:dTDP phosphotransferase, EC 2.7.4.6
   H(+) + dTDP + ATP <=> dTTP(3-) + ADP  (intracellular)
   Genes: STU288_08985
   KEGG R02093

58. Uridine 5'-monophosphate phosphohydrolase, EC 3.1.3.1, 3.1.3.2, 3.1.3.25, 3.1.3.31, 3.1.3.5, 3.1.4.16
   H2O + UMP(2-) <=> uridine + phosphate  (intracellular)
   Genes: STU288_08040 or STU288_11900 or STU288_14790 or STU288_22855
   KEGG R00963

59. Uridine:phosphate alpha-D-ribosyltransferase, EC 2.4.2.2, 2.4.2.3
   uridine + phosphate <=> uracil + alpha-D-ribose 1-phosphate(2-)  (intracellular)
   Genes: STU288_20005 or MetaCyc_GH9O_4914_MONOMER
   KEGG R01876

60. Cytosine aminohydrolase, EC 3.5.4.1
   H(+) + H2O + cytosine <=> NH4(+) + uracil  (intracellular)
   Genes: MetaCyc_GH9O_4148_MONOMER
   KEGG R00974

61. 5,6-Dihydrouracil:NAD+ oxidoreductase, EC 1.3.1.1
   H(+) + NADH(2-) + uracil <=> 5,6-dihydrouracil + NAD(+)  (intracellular)
   Genes: MetaCyc_GH9O_827_MONOMER
   KEGG R00977

62. Uridine triphosphate pyrophosphohydrolase, EC 3.1.3.31, 3.1.4.1, 3.6.1.19, 3.6.1.23, 3.6.1.8, 3.6.1.9
   H(+) + diphosphate(3-) + UMP(2-) <=> UTP (3-) + H2O  (intracellular)
   Genes: STU288_14940 or STU288_15705
   KEGG R00662

63. ATP:UDP phosphotransferase, EC 2.7.4.6
   H(+) + UDP + ATP <=> UTP (3-) + ADP  (intracellular)
   Genes: STU288_08985
   KEGG R00156

64. UTP phosphohydrolase, EC 3.1.3.31, 3.1.3.8, 3.6.1.15, 3.6.1.28, 3.6.1.3, 3.6.1.39, 3.6.1.5, 3.6.1.6, 3.6.1.9, 3.6.3.44, 3.6.4.1, 3.6.4.12, 3.6.4.13, 3.6.4.2, 3.6.4.8, 3.6.4.9
   H(+) + H(+) + UDP + phosphate <=> UTP (3-) + H2O  (intracellular)
   KEGG R00159

65. CTP diphosphohydrolase (diphosphate-forming), EC 3.6.1.-, 3.6.1.19, 3.6.1.8
   H2O + CTP(3-) <=> H(+) + diphosphate(3-) + CMP  (intracellular)
   Genes: STU288_14940 or MetaCyc_GH9O_2040_MONOMER
   KEGG R00515

66. (S)-dihydroorotate:fumarate oxidoreductase, EC 1.3.98.1
   orotate + succinate(2-) <=> (S)-dihydroorotate + fumarate(2-)  (intracellular)
   Genes: STU288_01635 or MetaCyc_GH9O_2498_MONOMER
   KEGG R01867

67. (S)-dihydroorotate:quinone oxidoreductase, EC 1.3.5.2
   orotate + a quinol <=> a quinone + (S)-dihydroorotate  (intracellular)
   Genes: STU288_01635
   KEGG R01868

68. 5,10-Methylenetetrahydrofolate:dUMP C-methyltransferase, EC 2.1.1.45
   (6R)-5,10-methylenetetrahydrofolate + dUMP <=> dTMP + dihydrofolate(2-)  (intracellular)
   Genes: STU288_15170 or MetaCyc_GH9O_3723_MONOMER
   KEGG R02101

69. ATP:dTMP phosphotransferase, EC 2.7.4.12, 2.7.4.9
   dTDP + ADP <=> dTMP + ATP  (intracellular)
   Genes: STU288_02330 or MetaCyc_GH9O_2320_MONOMER
   KEGG R02094

70. Thymidylate 5'-phosphohydrolase, EC 3.1.3.35, 3.1.3.5
   H2O + dTMP <=> thymidine + phosphate  (intracellular)
   Genes: STU288_08040 or STU288_11900 or STU288_14790 or STU288_22855
   KEGG R01569

71. ATP:thymidine 5'-phosphotransferase, EC 2.7.1.21
   H(+) + dTMP + ADP <=> ATP + thymidine  (intracellular)
   Genes: STU288_05125
   KEGG R01567

72. UDP-glucose glucophosphohydrolase, EC 3.6.1.45, 3.6.1.8, 3.6.1.9
   H2O + UDP-D-glucose(2-) <=> 2 H(+) + UMP(2-) + alpha-D-glucose 1-phosphate(2-)  (intracellular)
   Genes: STU288_14940
   KEGG R00287

73. UDP phosphohydrolase, EC 3.1.3.31, 3.6.1.15, 3.6.1.22, 3.6.1.42, 3.6.1.5, 3.6.1.6, 3.6.1.9, 3.6.4.9
   UDP + H2O <=> H(+) + UMP(2-) + phosphate  (intracellular)
   KEGG R00155

74. 2',3'-Cyclic UMP 3'-nucleotidohydrolase, EC 3.1.4.16
   H2O + 2',3'-cyclic UMP <=> H(+) + 3'-UMP  (intracellular)
   Genes: STU288_22090
   KEGG R03538

75. 2',3'-Cyclic CMP 3'-nucleotidohydrolase, EC 3.1.4.16
   H2O + 2',3'-cyclic CMP <=> H(+) + 3'-CMP  (intracellular)
   Genes: STU288_22090
   KEGG R03929

76. ATP:CDP phosphotransferase, EC 2.7.4.3, 2.7.4.6
   H(+) + CDP + ATP <=> CTP(3-) + ADP  (intracellular)
   Genes: STU288_08985
   KEGG R00570

77. CTP phosphohydrolase, EC 3.1.3.2, 3.1.3.8, 3.1.4.16, 3.1.4.37, 3.6.1.15, 3.6.1.28, 3.6.1.3, 3.6.1.5, 3.6.1.6, 3.6.1.9, 3.6.3.44, 3.6.4.1, 3.6.4.12, 3.6.4.13, 3.6.4.2, 3.6.4.8, 3.6.4.9
   H2O + CTP(3-) <=> H(+) + CDP + phosphate  (intracellular)
   KEGG R00569

78. ATP:CMP phosphotransferase, EC 2.7.4.14, 2.7.4.25, 2.7.4.3
   CDP + ADP <=> ATP + CMP  (intracellular)
   Genes: STU288_09705 or MetaCyc_GH9O_2533_MONOMER
   KEGG R00512

79. CDP phosphohydrolase, EC 3.1.3.2, 3.1.3.31, 3.1.4.16, 3.1.4.37, 3.6.1.15, 3.6.1.5, 3.6.1.6, 3.6.1.9, 3.6.4.9
   H2O + CDP <=> H(+) + CMP + phosphate  (intracellular)
   KEGG R00514